A KEGG organism pathway
Organism: Cinclus cinclus (white-throated dipper) (Eukaryotes > Animals > Birds > Passeriformes)
The steps and any description are KEGG's general ones. This genome's genes are matched to them by orthology.
Only part of this genome's gene assignments is listed here. (part 1 of 3)

Reaction sequence 1:
(1) Glycine <=> 5-Aminolevulinate. Succinyl-CoA + Glycine <=> 5-Aminolevulinate + CoA + CO2 (R00830, EC 2.3.1.37). Catalysed by 5-aminolevulinate synthase: ALAS1 (134048710).
(2) 5-Aminolevulinate <=> Porphobilinogen. 2 5-Aminolevulinate <=> Porphobilinogen + 2 H2O (R00036, EC 4.2.1.24). Catalysed by porphobilinogen synthase: ALAD (134051731).
(3) Porphobilinogen <=> Hydroxymethylbilane. 4 Porphobilinogen + H2O <=> Hydroxymethylbilane + 4 Ammonia (R00084, EC 2.5.1.61). Catalysed by hydroxymethylbilane synthase: 134053544, 134057556.
(4) Hydroxymethylbilane <=> Uroporphyrinogen III. Hydroxymethylbilane <=> Uroporphyrinogen III + H2O (R03165, EC 4.2.1.75). Catalysed by uroporphyrinogen-III synthase: UROS (134046333).
(5) Uroporphyrinogen III <=> Coproporphyrinogen III. Uroporphyrinogen III <=> Coproporphyrinogen III + 4 CO2 (R03197, EC 4.1.1.37). Catalysed by uroporphyrinogen decarboxylase: UROD (134046586).
(6) Coproporphyrinogen III <=> Protoporphyrinogen IX. Coproporphyrinogen III + Oxygen <=> Protoporphyrinogen IX + 2 CO2 + 2 H2O (R03220, EC 1.3.3.3). Catalysed by coproporphyrinogen III oxidase: CPOX (134058249).
(7) Protoporphyrinogen IX <=> Protoporphyrin. Protoporphyrinogen IX + 3 Oxygen <=> Protoporphyrin + 3 Hydrogen peroxide (R03222, EC 1.3.3.4). Catalysed by protoporphyrinogen/coproporphyrinogen III oxidase: PPOX (134055174).
(8) Protoporphyrin <=> Heme. Protoporphyrin + Fe2+ <=> Heme + 2 H+ (R00310, EC 4.98.1.1). Catalysed by protoporphyrin/coproporphyrin ferrochelatase: FECH (134056879).

Reaction sequence 2:
(1) Acetyl-CoA <=> Acetoacetyl-CoA. 2 Acetyl-CoA <=> CoA + Acetoacetyl-CoA (R00238, EC 2.3.1.16, 2.3.1.9). Catalysed by acetyl-CoA C-acetyltransferase: ACAT2 (134041841), ACAT1 (134057665); acetyl-CoA acyltransferase 2: ACAA2 (134056395); acetyl-CoA acyltransferase: HADHB (134042356); acetyl-CoA acyltransferase 1: ACAA1 (134051911).
(2) Acetoacetyl-CoA + Acetyl-CoA <=> (S)-3-Hydroxy-3-methylglutaryl-CoA. (S)-3-Hydroxy-3-methylglutaryl-CoA + CoA <=> Acetyl-CoA + H2O + Acetoacetyl-CoA (R01978, EC 2.3.3.10). Catalysed by hydroxymethylglutaryl-CoA synthase: HMGCS2 (134046728), HMGCS1 (134056371).
(3) (S)-3-Hydroxy-3-methylglutaryl-CoA <=> (R)-Mevalonate. (R)-Mevalonate + CoA + 2 NADP+ <=> (S)-3-Hydroxy-3-methylglutaryl-CoA + 2 NADPH + 2 H+ (R02082, EC 1.1.1.34). Catalysed by hydroxymethylglutaryl-CoA reductase (NADPH): HMGCR (134056512).
(4) (R)-Mevalonate <=> (R)-5-Phosphomevalonate. ATP + (R)-Mevalonate <=> ADP + (R)-5-Phosphomevalonate (R02245, EC 2.7.1.36). Catalysed by mevalonate kinase: MVK (134050987).
(5) (R)-5-Phosphomevalonate <=> (R)-5-Diphosphomevalonate. ATP + (R)-5-Phosphomevalonate <=> ADP + (R)-5-Diphosphomevalonate (R03245, EC 2.7.4.2). Catalysed by phosphomevalonate kinase: PMVK (134055299).
(6) (R)-5-Diphosphomevalonate <=> Isopentenyl diphosphate. ATP + (R)-5-Diphosphomevalonate <=> ADP + Orthophosphate + Isopentenyl diphosphate + CO2 (R01121, EC 4.1.1.33). Catalysed by diphosphomevalonate decarboxylase: MVD (134048291).
(7) Isopentenyl diphosphate <=> Dimethylallyl diphosphate (R01123, EC 5.3.3.2). Catalysed by isopentenyl-diphosphate Delta-isomerase: IDI1 (134044609).

Reaction sequence 3:
(1) Dimethylallyl diphosphate + Isopentenyl diphosphate <=> Geranyl diphosphate. Dimethylallyl diphosphate + Isopentenyl diphosphate <=> Diphosphate + Geranyl diphosphate (R01658, EC 2.5.1.1). Catalysed by farnesyl diphosphate synthase: FDPS (134055166); geranylgeranyl diphosphate synthase, type III: GGPS1 (134042574).
(2) Geranyl diphosphate + Isopentenyl diphosphate <=> trans,trans-Farnesyl diphosphate. Geranyl diphosphate + Isopentenyl diphosphate <=> Diphosphate + trans,trans-Farnesyl diphosphate (R02003, EC 2.5.1.10). Catalysed by farnesyl diphosphate synthase: FDPS; geranylgeranyl diphosphate synthase, type III: GGPS1.
(3) trans,trans-Farnesyl diphosphate + Isopentenyl diphosphate <=> Geranylgeranyl diphosphate. trans,trans-Farnesyl diphosphate + Isopentenyl diphosphate <=> Diphosphate + Geranylgeranyl diphosphate (R02061, EC 2.5.1.29). Catalysed by geranylgeranyl diphosphate synthase, type III: GGPS1.

Reaction sequence 4 (genes listed for only part of it):
(1) trans,trans-Farnesyl diphosphate <=> Presqualene diphosphate. 2 trans,trans-Farnesyl diphosphate <=> Diphosphate + Presqualene diphosphate (R00702, EC 2.5.1.21). Catalysed by farnesyl-diphosphate farnesyltransferase: FDFT1 (134041557).
(2) Presqualene diphosphate <=> Squalene. Presqualene diphosphate + NADPH + H+ <=> Diphosphate + Squalene + NADP+ (R02872, EC 2.5.1.21). Catalysed by farnesyl-diphosphate farnesyltransferase: FDFT1.
(3) Squalene <=> (S)-2,3-Epoxysqualene. Squalene + Oxygen + [Reduced NADPH---hemoprotein reductase] <=> (S)-2,3-Epoxysqualene + [Oxidized NADPH---hemoprotein reductase] + H2O (R02874, EC 1.14.14.17). Catalysed by squalene monooxygenase: SQLE (134050694).
(4) (S)-2,3-Epoxysqualene <=> Lanosterol (R03199, EC 5.4.99.7). Catalysed by lanosterol synthase: LSS (134052338).
(5) Lanosterol <=> 4,4-Dimethyl-5alpha-cholesta-8,14,24-trien-3beta-ol. Lanosterol + 3 [Reduced NADPH---hemoprotein reductase] + 3 Oxygen <=> 4,4-Dimethyl-5alpha-cholesta-8,14,24-trien-3beta-ol + Formate + 3 [Oxidized NADPH---hemoprotein reductase] + 4 H2O (R05640, EC 1.14.14.154). Catalysed by sterol 14alpha-demethylase: 134045200.
(6) 4,4-Dimethyl-5alpha-cholesta-8,14,24-trien-3beta-ol <=> 14-Demethyllanosterol. 14-Demethyllanosterol + NADP+ <=> 4,4-Dimethyl-5alpha-cholesta-8,14,24-trien-3beta-ol + NADPH + H+ (R05639, EC 1.3.1.70). Catalysed by Delta14-sterol reductase: TM7SF2 (134057170); Delta14-sterol reductase (lamin-B receptor): LBR (134042710).
(7) 14-Demethyllanosterol <=> 4alpha-Methylzymosterol-4-carboxylate. 14-Demethyllanosterol + 6 Ferrocytochrome b5 + 3 Oxygen + 6 H+ <=> 4alpha-Methylzymosterol-4-carboxylate + 6 Ferricytochrome b5 + 4 H2O (R07509, EC 1.14.18.9). Catalysed by methylsterol monooxygenase: MSMO1 (134043991).
(8) 4alpha-Methylzymosterol-4-carboxylate <=> 3-Keto-4-methylzymosterol. 4alpha-Methylzymosterol-4-carboxylate + NADP+ <=> 3-Keto-4-methylzymosterol + NADPH + H+ + CO2 (R07494, EC 1.1.1.170). Catalysed by sterol-4alpha-carboxylate 3-dehydrogenase (decarboxylating): NSDHL (134050094).
(9) 3-Keto-4-methylzymosterol <=> 4alpha-Methylzymosterol. 3-Keto-4-methylzymosterol + NADPH + H+ <=> 4alpha-Methylzymosterol + NADP+ (R07495, EC 1.1.1.270). Catalysed by 17beta-estradiol 17-dehydrogenase / 3beta-hydroxysteroid 3-dehydrogenase: HSD17B7 (134046536).
(10) 4alpha-Methylzymosterol <=> 4alpha-Carboxy-5alpha-cholesta-8,24-dien-3beta-ol. 4alpha-Methylzymosterol + 6 Ferrocytochrome b5 + 3 Oxygen + 6 H+ <=> 4alpha-Carboxy-5alpha-cholesta-8,24-dien-3beta-ol + 6 Ferricytochrome b5 + 4 H2O (R12403, EC 1.14.18.9). Catalysed by methylsterol monooxygenase: MSMO1.
(11) 4alpha-Carboxy-5alpha-cholesta-8,24-dien-3beta-ol <=> Zymosterone. 4alpha-Carboxy-5alpha-cholesta-8,24-dien-3beta-ol + NADP+ <=> Zymosterone + NADPH + H+ + CO2 (R12404, EC 1.1.1.170). Catalysed by sterol-4alpha-carboxylate 3-dehydrogenase (decarboxylating): NSDHL.
(12) Zymosterone <=> Zymosterol. Zymosterone + NADPH + H+ <=> Zymosterol + NADP+ (R12405, EC 1.1.1.270). Catalysed by 17beta-estradiol 17-dehydrogenase / 3beta-hydroxysteroid 3-dehydrogenase: HSD17B7.
(13) Zymosterol <=> Fecosterol. Reaction R04427.
(14) Fecosterol => Episterol. Reaction R07497.
(15) Episterol <=> 5-Dehydroepisterol. Episterol + 2 Ferrocytochrome b5 + Oxygen + 2 H+ <=> 5-Dehydroepisterol + 2 Ferricytochrome b5 + 2 H2O (R07491, EC 1.14.19.20). Catalysed by Delta7-sterol 5-desaturase: SC5D (134053513).
(16) 5-Dehydroepisterol <=> Ergosta-5,7,22,24(28)-tetraen-3beta-ol. Reaction R07506.
(17) Ergosta-5,7,22,24(28)-tetraen-3beta-ol <=> Ergosterol. Reaction R05641.
(18) Ergosterol => Vitamin D2. Ergosterol + hn <=> Vitamin D2 (R03677). Non-enzymatic.

Reaction sequence 5 (genes listed for only part of it):
(1) D-Ribulose 1,5-bisphosphate <=> 2-Phosphoglycolate + 3-Phospho-D-glycerate. Reaction R03140.
(2) 2-Phosphoglycolate <=> Glycolate. 2-Phosphoglycolate + H2O <=> Glycolate + Orthophosphate (R01334, EC 3.1.3.18). Catalysed by phosphoglycolate phosphatase: PGP (134050624).
(3) Glycolate + Oxygen <=> Glyoxylate + Hydrogen peroxide (R00475, EC 1.1.3.15). Catalysed by (S)-2-hydroxy-acid oxidase: HAO1 (134042757), HAO2 (134056397).
(4) Hydrogen peroxide <=> Oxygen. 2 Hydrogen peroxide <=> Oxygen + 2 H2O (R00009, EC 1.11.1.6). Catalysed by catalase: CAT (134044909).
(5) From the product of step 3: Glyoxylate + L-Glutamate <=> 2-Oxoglutarate + Glycine. Glycine + 2-Oxoglutarate <=> Glyoxylate + L-Glutamate (R00372, EC 2.6.1.44). Catalysed by alanine-glyoxylate transaminase / (R)-3-amino-2-methylpropionate-pyruvate transaminase: AGXT2 (134056553); alanine-glyoxylate transaminase / serine-glyoxylate transaminase / serine-pyruvate transaminase: AGXT (134047748).
  Alternative to step 5: Glyoxylate => Glycine. L-Alanine + Glyoxylate <=> Pyruvate + Glycine (R00369, EC 2.6.1.44). Catalysed by alanine-glyoxylate transaminase / (R)-3-amino-2-methylpropionate-pyruvate transaminase: AGXT2; alanine-glyoxylate transaminase / serine-glyoxylate transaminase / serine-pyruvate transaminase: AGXT.
(6) Glycine <=> L-Serine. 5,10-Methylenetetrahydrofolate + Glycine + H2O <=> Tetrahydrofolate + L-Serine (R00945, EC 2.1.2.1). Catalysed by glycine hydroxymethyltransferase: SHMT1 (134050396), SHMT2 (134054912).
(7) L-Serine + Glyoxylate <=> Hydroxypyruvate + Glycine (R00588, EC 2.6.1.45). Catalysed by alanine-glyoxylate transaminase / serine-glyoxylate transaminase / serine-pyruvate transaminase: AGXT.
(8) Hydroxypyruvate <=> D-Glycerate. D-Glycerate + NAD+ <=> Hydroxypyruvate + NADH + H+ (R01388, EC 1.1.1.81). Catalysed by glyoxylate/hydroxypyruvate reductase: GRHPR (134056635). Alternatively: D-Glycerate + NADP+ <=> Hydroxypyruvate + NADPH + H+ (R01392, EC 1.1.1.79, 1.1.1.81). Catalysed by glyoxylate/hydroxypyruvate reductase: GRHPR.
(9) D-Glycerate <=> 3-Phospho-D-glycerate. Reaction R01514.
(10) From the product of step 7: Glycine <=> Ammonia. Glycine + Tetrahydrofolate + NAD+ <=> 5,10-Methylenetetrahydrofolate + Ammonia + CO2 + NADH + H+ (R01221, EC 1.4.1.27). Catalysed by glycine cleavage system P protein (glycine dehydrogenase): GLDC (134056814); dihydrolipoyl dehydrogenase: DLD (134043395); glycine cleavage system T protein (aminomethyltransferase): AMT (134048857); glycine cleavage system H protein: GCSH (134048396).

Reaction sequence 6 (genes listed for only part of it):
(1) Ammonia <=> L-Glutamine. ATP + L-Glutamate + Ammonia <=> ADP + Orthophosphate + L-Glutamine (R00253, EC 6.3.1.2). Catalysed by glutamine synthetase: GLUL (134046843), 134051580.
(2) L-Glutamine <=> Carbamoyl phosphate. 2 ATP + L-Glutamine + HCO3- + H2O <=> 2 ADP + Orthophosphate + L-Glutamate + Carbamoyl phosphate (R00575, EC 6.3.5.5). Catalysed by carbamoyl-phosphate synthase / aspartate carbamoyltransferase / dihydroorotase: CAD (134041517).
(3) Carbamoyl phosphate <=> L-Citrulline. Carbamoyl phosphate + L-Ornithine <=> Orthophosphate + L-Citrulline (R01398, EC 2.1.3.3). Catalysed by ornithine carbamoyltransferase: OTC (134057928).
(4) L-Citrulline <=> N-(L-Arginino)succinate. ATP + L-Citrulline + L-Aspartate <=> AMP + Diphosphate + N-(L-Arginino)succinate (R01954, EC 6.3.4.5). Catalysed by argininosuccinate synthase: ASS1 (134051693).
(5) N-(L-Arginino)succinate <=> L-Arginine. N-(L-Arginino)succinate <=> Fumarate + L-Arginine (R01086, EC 4.3.2.1). Catalysed by argininosuccinate lyase: 134052519, 134052526.
(6) L-Arginine <=> CO2 + Ammonia. Reaction R13308.

Reaction sequence 7 (genes listed for only part of it):
(1) Acetyl-CoA + Oxaloacetate <=> Citrate. Citrate + CoA <=> Acetyl-CoA + H2O + Oxaloacetate (R00351, EC 2.3.3.1). Catalysed by citrate synthase: CS (134054911).
(2) Citrate <=> cis-Aconitate. Citrate <=> cis-Aconitate + H2O (R01325, EC 4.2.1.3). Catalysed by aconitate hydratase: ACO2 (134043637), ACO1 (134056250).
(3) cis-Aconitate <=> Isocitrate. Isocitrate <=> cis-Aconitate + H2O (R01900, EC 4.2.1.3). Catalysed by aconitate hydratase: ACO2, ACO1.
(4) Isocitrate <=> Glyoxylate. Reaction R00479.
(5) Acetyl-CoA + Glyoxylate => (S)-Malate. Reaction R00472 or R00473 then R10612.
(6) (S)-Malate <=> Oxaloacetate. (S)-Malate + NAD+ <=> Oxaloacetate + NADH + H+ (R00342, EC 1.1.1.37). Catalysed by malate dehydrogenase: MDH1 (134042291); malate dehydrogenase: MDH2 (134052484).

Further reactions:
  Obtusifoliol <=> 4alpha-Methyl-5alpha-ergosta-8,14,24(28)-trien-3beta-ol. Obtusifoliol + 3 [Reduced NADPH---hemoprotein reductase] + 3 Oxygen <=> 4alpha-Methyl-5alpha-ergosta-8,14,24(28)-trien-3beta-ol + Formate + 3 [Oxidized NADPH---hemoprotein reductase] + 4 H2O (R05731, EC 1.14.14.154). Catalysed by sterol 14alpha-demethylase: 134045200.
  4alpha-Methyl-5alpha-ergosta-8,14,24(28)-trien-3beta-ol <=> 4alpha-Methylfecosterol. 4alpha-Methyl-5alpha-ergosta-8,14,24(28)-trien-3beta-ol + NADPH + H+ <=> 4alpha-Methylfecosterol + NADP+ (R07483, EC 1.3.1.70). Catalysed by Delta14-sterol reductase: TM7SF2.
  4alpha-Methylfecosterol <=> 24-Methylenelophenol (R07484, EC 5.3.3.5). Catalysed by cholestenol Delta-isomerase: EBP (134055682).
  Delta7-Avenasterol <=> 5-Dehydroavenasterol. Delta7-Avenasterol + 2 Ferrocytochrome b5 + Oxygen + 2 H+ <=> 5-Dehydroavenasterol + 2 Ferricytochrome b5 + 2 H2O (R07486, EC 1.14.19.20). Catalysed by Delta7-sterol 5-desaturase: SC5D.
  5-Dehydroavenasterol <=> Isofucosterol (R07487, EC 1.3.1.21). Catalysed by 7-dehydrocholesterol reductase: DHCR7 (134045124).
  Isofucosterol <=> beta-Sitosterol. Isofucosterol + NADPH + H+ <=> beta-Sitosterol + NADP+ (R07488, EC 1.3.1.-). Catalysed by Delta24-sterol reductase: DHCR24 (134046710).
  5-Dehydroepisterol <=> 24-Methylenecholesterol (R07492, EC 1.3.1.21). Catalysed by 7-dehydrocholesterol reductase: DHCR7.
  24-Methylenecholesterol <=> Campesterol. 24-Methylenecholesterol + NADPH + H+ <=> Campesterol + NADP+ (R07493, EC 1.3.1.-). Catalysed by Delta24-sterol reductase: DHCR24.
  OPC8-CoA <=> trans-2-Enoyl-OPC8-CoA. OPC8-CoA + FAD <=> trans-2-Enoyl-OPC8-CoA + FADH2 (R07888, EC 1.3.3.6). Catalysed by acyl-CoA oxidase: ACOX3 (134044235), ACOX1 (134051908).
  3-Oxo-OPC8-CoA <=> OPC6-CoA. OPC6-CoA + Acetyl-CoA <=> CoA + 3-Oxo-OPC8-CoA (R07891, EC 2.3.1.16). Catalysed by acetyl-CoA acyltransferase 1: ACAA1.
  OPC6-CoA <=> trans-2-Enoyl-OPC6-CoA. OPC6-CoA + FAD <=> trans-2-Enoyl-OPC6-CoA + FADH2 (R07892, EC 1.3.3.6). Catalysed by acyl-CoA oxidase: ACOX3, ACOX1.
  3-Oxo-OPC6-CoA <=> OPC4-CoA. OPC4-CoA + Acetyl-CoA <=> CoA + 3-Oxo-OPC6-CoA (R07895, EC 2.3.1.16). Catalysed by acetyl-CoA acyltransferase 1: ACAA1.
  OPC4-CoA <=> trans-2-Enoyl-OPC4-CoA. OPC4-CoA + FAD <=> trans-2-Enoyl-OPC4-CoA + FADH2 (R07896, EC 1.3.3.6). Catalysed by acyl-CoA oxidase: ACOX3, ACOX1.
  3-Oxo-OPC4-CoA <=> (+)-7-Isojasmonic acid CoA. (+)-7-Isojasmonic acid CoA + Acetyl-CoA <=> CoA + 3-Oxo-OPC4-CoA (R07899, EC 2.3.1.16). Catalysed by acetyl-CoA acyltransferase 1: ACAA1.
  3-Methyl-2-oxobutanoic acid <=> L-Valine. L-Valine + 2-Oxoglutarate <=> 3-Methyl-2-oxobutanoic acid + L-Glutamate (R01214, EC 2.6.1.42). Catalysed by branched-chain amino acid aminotransferase: BCAT1 (134042931), 134056040.
  (S)-3-Methyl-2-oxopentanoic acid <=> L-Isoleucine. L-Isoleucine + 2-Oxoglutarate <=> (S)-3-Methyl-2-oxopentanoic acid + L-Glutamate (R02199, EC 2.6.1.42). Catalysed by branched-chain amino acid aminotransferase: BCAT1, 134056040.
  L-Glutamate <=> L-Glutamyl-tRNA(Glu). tRNA(Glu) + L-Glutamate + ATP <=> L-Glutamyl-tRNA(Glu) + Diphosphate + AMP (R05578, EC 6.1.1.17). Catalysed by glutamyl-tRNA synthetase: EARS2 (134050529); bifunctional glutamyl/prolyl-tRNA synthetase: EPRS1 (134042696).
  alpha-D-Sedoheptulopyranose 7-phosphate <=> 2-epi-5-epi-Valiolone. alpha-D-Sedoheptulopyranose 7-phosphate <=> 2-epi-5-epi-Valiolone + Orthophosphate (R10937, EC 4.2.3.152). Catalysed by 2-epi-5-epi-valiolone synthase: 134048869.
  Riboflavin <=> FMN. ATP + Riboflavin <=> ADP + FMN (R00549, EC 2.7.1.26). Catalysed by riboflavin kinase: RFK (134056279).
  FMN <=> FAD. ATP + FMN <=> Diphosphate + FAD (R00161, EC 2.7.7.2). Catalysed by FAD synthetase: FLAD1 (134055194).
  4-Hydroxybenzoate + all-trans-Polyprenyl diphosphate <=> 4-Hydroxy-3-polyprenylbenzoate. all-trans-Polyprenyl diphosphate + 4-Hydroxybenzoate <=> 4-Hydroxy-3-polyprenylbenzoate + Diphosphate (R05000, EC 2.5.1.39). Catalysed by 4-hydroxybenzoate polyprenyltransferase: COQ2 (134044610).
  2-Methoxy-6-all-trans-polyprenyl-1,4-benzoquinol <=> 5-Methoxy-2-methyl-3-(all-trans-polyprenyl)benzene-1,4-diol. S-Adenosyl-L-methionine + 2-Methoxy-6-all-trans-polyprenyl-1,4-benzoquinol <=> S-Adenosyl-L-homocysteine + 5-Methoxy-2-methyl-3-(all-trans-polyprenyl)benzene-1,4-diol (R09737, EC 2.1.1.201). Catalysed by 2-methoxy-6-polyprenyl-1,4-benzoquinol methylase: COQ5 (134051064).
  D-Fructose 6-phosphate <=> D-Mannose 6-phosphate. D-Mannose 6-phosphate <=> D-Fructose 6-phosphate (R00772, EC 5.3.1.8). Catalysed by mannose-6-phosphate isomerase: MPI (134049107).
  D-Mannose 6-phosphate <=> D-Mannose 1-phosphate (R01818, EC 5.4.2.8). Catalysed by phosphomannomutase: PMM1 (134043228), PMM2 (134050454).
  D-Mannose 1-phosphate <=> GDP-mannose. GTP + D-Mannose 1-phosphate <=> Diphosphate + GDP-mannose (R00885, EC 2.7.7.13). Catalysed by mannose-1-phosphate guanylyltransferase: GMPPA (134047364), GMPPB (134048671).
  L-Methionine <=> S-Adenosyl-L-methionine. Orthophosphate + Diphosphate + S-Adenosyl-L-methionine <=> ATP + L-Methionine + H2O (R00177, EC 2.5.1.6). Catalysed by S-adenosylmethionine synthetase: MAT1A (134046372), MAT2B (134049640), MAT2A (134054632).
  L-Tryptophan <=> Tryptamine. L-Tryptophan <=> Tryptamine + CO2 (R00685, EC 4.1.1.105, 4.1.1.28). Catalysed by aromatic-L-amino-acid/L-tryptophan decarboxylase: DDC (134054315).
  Amylose <=> Starch (R02110, EC 2.4.1.18). Catalysed by 1,4-alpha-glucan branching enzyme: GBE1 (134055279).
  L-Aspartate <=> beta-Alanine. L-Aspartate <=> beta-Alanine + CO2 (R00489, EC 4.1.1.11, 4.1.1.15). Catalysed by glutamate decarboxylase: GAD2 (134044803), GAD1 (134047142); sulfinoalanine decarboxylase / aspartate 1-decarboxylase: GADL1 (134046208), CSAD (134054993).
  dTDP-glucose <=> dTDP-4-oxo-6-deoxy-D-glucose. dTDP-glucose <=> dTDP-4-oxo-6-deoxy-D-glucose + H2O (R06513, EC 4.2.1.46). Catalysed by dTDP-glucose 4,6-dehydratase: TGDS (134041282).
  Phenylpyruvate <=> L-Phenylalanine. L-Phenylalanine + 2-Oxoglutarate <=> Phenylpyruvate + L-Glutamate (R00694, EC 2.6.1.1, 2.6.1.5). Catalysed by tyrosine aminotransferase: TAT (134048120); aspartate aminotransferase, cytoplasmic: GOT1 (134046009); aspartate aminotransferase, mitochondrial: GOT2 (134048212).
  24-Methylenecholesterol <=> 24-epi-Campesterol. 24-Methylenecholesterol + NADPH + H+ <=> 24-epi-Campesterol + NADP+ (R11096, EC 1.3.1.-). Catalysed by Delta24-sterol reductase: DHCR24.
  trans,trans-Farnesyl diphosphate <=> ditrans,polycis-Polyprenyl diphosphate. trans,trans-Farnesyl diphosphate + n Isopentenyl diphosphate <=> ditrans,polycis-Polyprenyl diphosphate + n Diphosphate (R05556, EC 2.5.1.87). Catalysed by ditrans,polycis-polyprenyl diphosphate synthase: DHDDS (134053782); dehydrodolichyl diphosphate syntase complex subunit NUS1: NUS1 (134041783).
  trans,trans-Farnesyl diphosphate <=> all-trans-Decaprenyl diphosphate. trans,trans-Farnesyl diphosphate + 7 Isopentenyl diphosphate <=> all-trans-Decaprenyl diphosphate + 7 Diphosphate (R09249, EC 2.5.1.91). Catalysed by decaprenyl-diphosphate synthase subunit 1: PDSS1 (134044790); decaprenyl-diphosphate synthase subunit 2: PDSS2 (134041753).
  trans,trans-Farnesyl diphosphate <=> S-Farnesyl protein. trans,trans-Farnesyl diphosphate + Protein-cysteine <=> S-Farnesyl protein + Diphosphate (R09844, EC 2.5.1.58). Catalysed by protein farnesyltransferase subunit beta: FNTB (134045698); protein farnesyltransferase/geranylgeranyltransferase type-1 subunit alpha: FNTA (134056207).
  S-Farnesyl protein <=> Protein C-terminal S-farnesyl-L-cysteine. S-Farnesyl protein + H2O <=> Protein C-terminal S-farnesyl-L-cysteine + Peptide (R09845, EC 3.4.24.84). Catalysed by STE24 endopeptidase: ZMPSTE24 (134053900); intramembrane prenyl-peptidase: RCE1 (134055612).
  Protein C-terminal S-farnesyl-L-cysteine <=> Protein C-terminal S-farnesyl-L-cysteine methyl ester. S-Adenosyl-L-methionine + Protein C-terminal S-farnesyl-L-cysteine <=> S-Adenosyl-L-homocysteine + Protein C-terminal S-farnesyl-L-cysteine methyl ester (R04496, EC 2.1.1.100). Catalysed by protein-S-isoprenylcysteine O-methyltransferase: ICMT (134052834).
  Farnesylcysteine <=> 2-trans,6-trans-Farnesal. Farnesylcysteine + Oxygen + H2O <=> 2-trans,6-trans-Farnesal + L-Cysteine + Hydrogen peroxide (R09562, EC 1.8.3.5, 1.8.3.6). Catalysed by prenylcysteine oxidase / farnesylcysteine lyase: PCYOX1L (134049695), PCYOX1 (134054752).
  Lanosterol <=> 4,4-Dimethyl-5alpha-cholesta-8,14,24-trien-3beta-ol. Lanosterol + 6 Reduced ferredoxin + 6 H+ + 3 Oxygen <=> 4,4-Dimethyl-5alpha-cholesta-8,14,24-trien-3beta-ol + Formate + 6 Oxidized ferredoxin + 4 H2O (R12323, EC 1.14.15.36). Catalysed by sterol 14alpha-demethylase: 134045200.
  Zymosterol <=> 5alpha-Cholest-8-en-3beta-ol. Zymosterol + NADPH + H+ <=> 5alpha-Cholest-8-en-3beta-ol + NADP+ (R07498, EC 1.3.1.72). Catalysed by Delta24-sterol reductase: DHCR24.
  Acyl-carrier protein + Malonyl-CoA <=> Malonyl-[acyl-carrier protein]. Malonyl-CoA + Acyl-carrier protein <=> CoA + Malonyl-[acyl-carrier protein] (R01626, EC 2.3.1.39). Catalysed by [acyl-carrier-protein] S-malonyltransferase: MCAT (134042966).
  Acetyl-CoA + Oxaloacetate <=> Citrate. ATP + Citrate + CoA <=> ADP + Orthophosphate + Acetyl-CoA + Oxaloacetate (R00352, EC 2.3.3.8). Catalysed by ATP citrate (pro-S)-lyase: ACLY (134053051).
  Acetyl-CoA <=> Malonyl-CoA. ATP + Acetyl-CoA + HCO3- <=> ADP + Orthophosphate + Malonyl-CoA (R00742, EC 6.4.1.2). Catalysed by acetyl-CoA carboxylase / biotin carboxylase 2: ACACB (134051117); acetyl-CoA carboxylase / biotin carboxylase 1: ACACA (134052701).
  Acetaldehyde <=> Acetate. Acetaldehyde + NAD+ + H2O <=> Acetate + NADH + H+ (R00710, EC 1.2.1.3). Catalysed by aldehyde dehydrogenase (NAD+): ALDH2 (134051139), 134052421, 134052422, ALDH16A1 (134056081); aldehyde dehydrogenase family 9 member A1: ALDH9A1 (134046691); aldehyde dehydrogenase family 7 member A1: ALDH7A1 (134056343).
  Acetate <=> Acetyl-CoA. ATP + Acetate + CoA <=> AMP + Diphosphate + Acetyl-CoA (R00235, EC 6.2.1.1). Catalysed by acetyl-CoA synthetase: ACSS1 (134042796), 134045060, ACSS2 (134051340).
  Propanoyl-CoA + Acetyl-CoA <=> 2-Methylacetoacetyl-CoA. Propanoyl-CoA + Acetyl-CoA <=> CoA + 2-Methylacetoacetyl-CoA (R00927, EC 2.3.1.16). Catalysed by acetyl-CoA acyltransferase 2: ACAA2; acetyl-CoA acyltransferase: HADHB; acetyl-CoA acyltransferase 1: ACAA1.
  cis-beta-D-Glucosyl-2-hydroxycinnamate <=> cis-2-Hydroxycinnamate. cis-beta-D-Glucosyl-2-hydroxycinnamate + H2O <=> cis-2-Hydroxycinnamate + D-Glucose (R04998, EC 3.2.1.21). Catalysed by beta-glucosidase: 134053917.
  Acetaldehyde <=> Acetate. Acetaldehyde + NADP+ + H2O <=> Acetate + NADPH + H+ (R00711, EC 1.2.1.5). Catalysed by aldehyde dehydrogenase (NAD(P)+): 134044943, 134045066.
  Very-long-chain acyl-CoA + Malonyl-CoA <=> Very-long-chain 3-oxoacyl-CoA. Very-long-chain acyl-CoA + Malonyl-CoA <=> Very-long-chain 3-oxoacyl-CoA + CO2 + CoA (R10825, EC 2.3.1.199). Catalysed by elongation of very long chain fatty acids protein 6: ELOVL6 (134044521), ELOVL3 (134046354); elongation of very long chain fatty acids protein 2: ELOVL2 (134047655); elongation of very long chain fatty acids protein 5: ELOVL5 (134042430); elongation of very long chain fatty acids protein 1: ELOVL1 (134046548); elongation of very long chain fatty acids protein 4: ELOVL4 (134041698), 134043384; elongation of very long chain fatty acids protein 7: ELOVL7 (134056835).
  Malonyl-CoA <=> Dodecanoyl-[acyl-carrier protein]. Malonyl-CoA + Acetyl-CoA <=> Dodecanoyl-[acyl-carrier protein] (R11671). Catalysed by [acyl-carrier-protein] S-malonyltransferase: MCAT.
  4-Hydroxybenzoate + all-trans-Nonaprenyl diphosphate <=> 3-Nonaprenyl-4-hydroxybenzoate. all-trans-Nonaprenyl diphosphate + 4-Hydroxybenzoate <=> Diphosphate + 3-Nonaprenyl-4-hydroxybenzoate (R07273, EC 2.5.1.39). Catalysed by 4-hydroxybenzoate polyprenyltransferase: COQ2.
  (9Z,12Z,15Z)-Octadecatrienoic acid <=> Stearidonic acid. (9Z,12Z,15Z)-Octadecatrienoic acid + Reduced acceptor + Oxygen <=> Stearidonic acid + Acceptor + 2 H2O (R07861, EC 1.14.19.-). Catalysed by acyl-CoA 6-desaturase (Delta-6 desaturase): 134044988.

The pathway described above: Biosynthesis of secondary metabolites - Cinclus cinclus (white-throated dipper)
KEGG pathway ccic01110
Class: Pathway map
